Nucleotide metabolism - Pochonia chlamydosporia
KEGG pathway pchm01232
Organism: Pochonia chlamydosporia (Eukaryotes > Fungi > Ascomycetes > Sordariomycetes)
Genes are placed on KEGG's reference pathway by orthology. The organism may not use every step.
Only part of this genome's gene assignments is listed here.
Class: Pathway map

## Deoxyribonucleotide biosynthesis, ADP/GDP/CDP/UDP => dATP/dGTP/dCTP/dUTP (module M00053, complete in this genome)
Step 1: ADP => dADP. dADP + Thioredoxin disulfide + H2O <=> Thioredoxin + ADP (R02017, EC 1.17.4.1). Catalysed by ribonucleoside-diphosphate reductase subunit M1: VFPPC_15251; ribonucleoside-diphosphate reductase subunit M2: VFPPC_04478.
Step 2: dADP <=> dATP. ATP + dADP <=> ADP + dATP (R01137, EC 2.7.4.6). Catalysed by nucleoside-diphosphate kinase: VFPPC_13988.
Step 3: New starting compound: GDP => dGDP. dGDP + Thioredoxin disulfide + H2O <=> GDP + Thioredoxin (R02019, EC 1.17.4.1). Catalysed by ribonucleoside-diphosphate reductase subunit M1: VFPPC_15251; ribonucleoside-diphosphate reductase subunit M2: VFPPC_04478.
Step 4: dGDP <=> dGTP. ATP + dGDP <=> ADP + dGTP (R01857, EC 2.7.4.6). Catalysed by nucleoside-diphosphate kinase: VFPPC_13988.
Step 5: New starting compound: CDP => dCDP. dCDP + Thioredoxin disulfide + H2O <=> Thioredoxin + CDP (R02024, EC 1.17.4.1). Catalysed by ribonucleoside-diphosphate reductase subunit M1: VFPPC_15251; ribonucleoside-diphosphate reductase subunit M2: VFPPC_04478.
Step 6: dCDP <=> dCTP. ATP + dCDP <=> ADP + dCTP (R02326, EC 2.7.4.6). Catalysed by nucleoside-diphosphate kinase: VFPPC_13988.
Step 7: New starting compound: UDP <=> dUDP. dUDP + Thioredoxin disulfide + H2O <=> Thioredoxin + UDP (R02018, EC 1.17.4.1). Catalysed by ribonucleoside-diphosphate reductase subunit M1: VFPPC_15251; ribonucleoside-diphosphate reductase subunit M2: VFPPC_04478.
Step 8: dUDP <=> dUTP. ATP + dUDP <=> ADP + dUTP (R02331, EC 2.7.4.6). Catalysed by nucleoside-diphosphate kinase: VFPPC_13988.

## Pyrimidine deoxyribonucleotide biosynthesis, UDP => dTTP (module M00938, complete in this genome)
Step 1: UDP <=> dUDP. Reaction R02018 (VFPPC_15251, VFPPC_04478), as in step 7 of module M00053.
Step 2: dUDP <=> dUTP. Reaction R02331 (VFPPC_13988), as in step 8 of module M00053.
Step 3: dUTP => dUMP. dUTP + H2O <=> dUMP + Diphosphate (R02100, EC 3.6.1.23). Catalysed by dUTP diphosphatase: VFPPC_12832.
Step 4: dUMP => dTMP. dUMP + 5,10-Methylenetetrahydrofolate <=> Dihydrofolate + dTMP (R02101, EC 2.1.1.45). Catalysed by thymidylate synthase: VFPPC_14561.
Step 5: dTMP => dTDP. ATP + dTMP <=> ADP + dTDP (R02094, EC 2.7.4.9). Catalysed by dTMP kinase: VFPPC_16342.
Step 6: dTDP <=> dTTP. ATP + dTDP <=> ADP + dTTP (R02093, EC 2.7.4.6). Catalysed by nucleoside-diphosphate kinase: VFPPC_13988.

## Adenine ribonucleotide biosynthesis, IMP => ADP,ATP (module M00049, complete in this genome)
Step 1: IMP => N6-(1,2-Dicarboxyethyl)-AMP. GTP + IMP + L-Aspartate <=> GDP + Orthophosphate + N6-(1,2-Dicarboxyethyl)-AMP (R01135, EC 6.3.4.4). Catalysed by adenylosuccinate synthase: VFPPC_00950, VFPPC_12999.
Step 2: N6-(1,2-Dicarboxyethyl)-AMP => AMP. N6-(1,2-Dicarboxyethyl)-AMP <=> Fumarate + AMP (R01083, EC 4.3.2.2). Catalysed by adenylosuccinate lyase: VFPPC_12920.
Step 3: AMP <=> ADP. ATP + AMP <=> 2 ADP (R00127, EC 2.7.4.3). Catalysed by adenylate kinase: VFPPC_12997. Alternatively: Nucleoside triphosphate + AMP <=> NDP + ADP (R00333, EC 2.7.4.10). Catalysed by nucleoside-triphosphate--adenylate kinase: VFPPC_08781.
Step 4: ADP <=> ATP. ATP + NDP <=> ADP + Nucleoside triphosphate (R00331, EC 2.7.4.6). Catalysed by nucleoside-diphosphate kinase: VFPPC_13988.

## Guanine ribonucleotide biosynthesis, IMP => GDP,GTP (module M00050, complete in this genome)
Step 1: IMP => Xanthosine 5'-phosphate. IMP + NAD+ + H2O <=> Xanthosine 5'-phosphate + NADH + H+ (R01130, EC 1.1.1.205). Catalysed by IMP dehydrogenase: VFPPC_08422.
Step 2: Xanthosine 5'-phosphate => GMP. ATP + Xanthosine 5'-phosphate + Ammonia <=> AMP + Diphosphate + GMP (R01230, EC 6.3.5.2). Catalysed by GMP synthase (glutamine-hydrolysing): VFPPC_15973. Alternatively: ATP + Xanthosine 5'-phosphate + L-Glutamine + H2O <=> AMP + Diphosphate + GMP + L-Glutamate (R01231, EC 6.3.5.2). Catalysed by GMP synthase (glutamine-hydrolysing): VFPPC_15973.
Step 3: GMP <=> GDP. ATP + GMP <=> ADP + GDP (R00332, EC 2.7.4.8). Catalysed by guanylate kinase: VFPPC_15266.
Step 4: GDP <=> GTP. ATP + GDP <=> ADP + GTP (R00330, EC 2.7.4.6). Catalysed by nucleoside-diphosphate kinase: VFPPC_13988.

## Pyrimidine ribonucleotide biosynthesis, UMP => UDP/UTP,CDP/CTP (module M00052, complete in this genome)
Step 1: UMP <=> UDP. ATP + UMP <=> ADP + UDP (R00158, EC 2.7.4.14). Catalysed by UMP-CMP kinase: VFPPC_03046.
Step 2: UDP <=> UTP. ATP + UDP <=> ADP + UTP (R00156, EC 2.7.4.6). Catalysed by nucleoside-diphosphate kinase: VFPPC_13988.
Step 3: UTP => CTP. ATP + UTP + Ammonia <=> ADP + Orthophosphate + CTP (R00571, EC 6.3.4.2). Catalysed by CTP synthase: VFPPC_10462. Alternatively: ATP + UTP + L-Glutamine + H2O <=> ADP + Orthophosphate + CTP + L-Glutamate (R00573, EC 6.3.4.2). Catalysed by CTP synthase: VFPPC_10462.
Step 4: CTP <=> CDP. ATP + CDP <=> ADP + CTP (R00570, EC 2.7.4.6). Catalysed by nucleoside-diphosphate kinase: VFPPC_13988.

## Adenine ribonucleotide degradation, AMP => Urate (module M00958, partly present)
Step 1: AMP => IMP. AMP + H2O <=> IMP + Ammonia (R00181, EC 3.5.4.6). Catalysed by AMP deaminase: VFPPC_16165.
Step 2: IMP => Inosine. IMP + H2O <=> Inosine + Orthophosphate (R01126, EC 3.1.3.5, 3.1.3.99, 3.1.3.-). Catalysed by 5'/3'-nucleotidase: VFPPC_05350; IMP and pyridine-specific 5'-nucleotidase: VFPPC_04580.
Step 3: From the substrate of step 1: AMP => Adenosine. AMP + H2O <=> Adenosine + Orthophosphate (R00183, EC 3.1.3.5). Catalysed by 5'/3'-nucleotidase: VFPPC_05350.
Step 4: Adenosine => Inosine. Adenosine + H2O <=> Inosine + Ammonia (R01560, EC 3.5.4.4). Catalysed by adenosine deaminase: VFPPC_01360, VFPPC_16003; adenosine deaminase CECR1: VFPPC_01741, VFPPC_07296.
Step 5: Inosine <=> Hypoxanthine. Reaction R01863.
Step 6: Hypoxanthine => Xanthine. Hypoxanthine + NAD+ + H2O <=> Xanthine + NADH + H+ (R01768, EC 1.17.1.4). Catalysed by xanthine dehydrogenase/oxidase: VFPPC_02091. Alternatively: Hypoxanthine + Oxygen + H2O <=> Xanthine + Hydrogen peroxide (R01769, EC 1.17.3.2). Catalysed by xanthine dehydrogenase/oxidase: VFPPC_02091.
Step 7: Xanthine => Urate. Xanthine + NAD+ + H2O <=> Urate + NADH + H+ (R02103, EC 1.17.1.4). Catalysed by xanthine dehydrogenase/oxidase: VFPPC_02091. Alternatively: Xanthine + H2O + Oxygen <=> Urate + Hydrogen peroxide (R02107, EC 1.17.3.2). Catalysed by xanthine dehydrogenase/oxidase: VFPPC_02091.

## Guanine ribonucleotide degradation, GMP => Urate (module M00959, partly present)
Step 1: GMP => Guanosine. GMP + H2O <=> Guanosine + Orthophosphate (R01227, EC 3.1.3.5). Catalysed by 5'/3'-nucleotidase: VFPPC_05350.
Step 2: Guanosine <=> Guanine. Reaction R02147.
Step 3: Guanine => Xanthine. Guanine + H2O <=> Xanthine + Ammonia (R01676, EC 3.5.4.3). Catalysed by guanine deaminase: VFPPC_10263, VFPPC_13491.
Step 4: Xanthine => Urate. Reaction R02103 (VFPPC_02091), as in step 7 of module M00958. Alternatively: Reaction R02107 (VFPPC_02091), as in step 7 of module M00958.

## Further reactions
* Adenine <=> AMP. AMP + Diphosphate <=> Adenine + 5-Phospho-alpha-D-ribose 1-diphosphate (R00190, EC 2.4.2.7). Catalysed by adenine phosphoribosyltransferase: VFPPC_04622.
* Adenine => Hypoxanthine. Adenine + H2O <=> Hypoxanthine + Ammonia (R01244, EC 3.5.4.2). Catalysed by adenine deaminase: VFPPC_02099.
* dGMP => Deoxyguanosine. dGMP + H2O <=> Deoxyguanosine + Orthophosphate (R01968, EC 3.1.3.5, 3.1.3.89). Catalysed by 5'/3'-nucleotidase: VFPPC_05350; 5'-deoxynucleotidase: VFPPC_07631.
* dGMP <=> dGDP. ATP + dGMP <=> ADP + dGDP (R02090, EC 2.7.4.8). Catalysed by guanylate kinase: VFPPC_15266.
* Uracil => UMP. UMP + Diphosphate <=> Uracil + 5-Phospho-alpha-D-ribose 1-diphosphate (R00966, EC 2.4.2.9). Catalysed by uracil phosphoribosyltransferase: VFPPC_04520, VFPPC_14113.
* UMP => Uridine. UMP + H2O <=> Uridine + Orthophosphate (R00963, EC 3.1.3.5). Catalysed by 5'/3'-nucleotidase: VFPPC_05350.
* Uridine => UMP. ATP + Uridine <=> ADP + UMP (R00964, EC 2.7.1.48). Catalysed by uridine kinase: VFPPC_07121.
* Uridine => UMP. GTP + Uridine <=> GDP + UMP (R00968, EC 2.7.1.48). Catalysed by uridine kinase: VFPPC_07121.
* Uridine => Uracil. Uridine + H2O <=> Uracil + D-Ribose (R01080, EC 3.2.2.3). Catalysed by uridine nucleosidase: VFPPC_00581.
* CMP => Cytidine. CMP + H2O <=> Cytidine + Orthophosphate (R00511, EC 3.1.3.5). Catalysed by 5'/3'-nucleotidase: VFPPC_05350.
* Cytidine => CMP. ATP + Cytidine <=> ADP + CMP (R00513, EC 2.7.1.48). Catalysed by uridine kinase: VFPPC_07121.
* CMP <=> CDP. ATP + CMP <=> ADP + CDP (R00512, EC 2.7.4.14). Catalysed by UMP-CMP kinase: VFPPC_03046.
* Cytidine => CMP. GTP + Cytidine <=> GDP + CMP (R00517, EC 2.7.1.48). Catalysed by uridine kinase: VFPPC_07121.
* Cytidine => Uridine. Cytidine + H2O <=> Uridine + Ammonia (R01878, EC 3.5.4.5). Catalysed by cytidine deaminase: VFPPC_12750.
* dCMP => dUMP. dCMP + H2O <=> dUMP + Ammonia (R01663, EC 3.5.4.12). Catalysed by dCMP deaminase: VFPPC_09547.
* dUMP => dUDP. ATP + dUMP <=> ADP + dUDP (R02098, EC 2.7.4.9). Catalysed by dTMP kinase: VFPPC_16342.
* dUMP => Deoxyuridine. dUMP + H2O <=> Deoxyuridine + Orthophosphate (R02102, EC 3.1.3.5, 3.1.3.89). Catalysed by 5'/3'-nucleotidase: VFPPC_05350; 5'-deoxynucleotidase: VFPPC_07631.
* dCMP => Deoxycytidine. dCMP + H2O <=> Deoxycytidine + Orthophosphate (R01664, EC 3.1.3.5, 3.1.3.89). Catalysed by 5'/3'-nucleotidase: VFPPC_05350; 5'-deoxynucleotidase: VFPPC_07631.
* dCMP <=> dCDP. ATP + dCMP <=> ADP + dCDP (R01665, EC 2.7.4.14). Catalysed by UMP-CMP kinase: VFPPC_03046.
* Deoxycytidine => Deoxyuridine. Deoxycytidine + H2O <=> Deoxyuridine + Ammonia (R02485, EC 3.5.4.5). Catalysed by cytidine deaminase: VFPPC_12750.
* dTMP => Thymidine. dTMP + H2O <=> Thymidine + Orthophosphate (R01569, EC 3.1.3.5, 3.1.3.89). Catalysed by 5'/3'-nucleotidase: VFPPC_05350; 5'-deoxynucleotidase: VFPPC_07631.
* dTTP => dTMP. dTTP + H2O <=> dTMP + Diphosphate (R11323, EC 3.6.1.-). Catalysed by nucleoside triphosphate pyrophosphatase: VFPPC_08953.
* Adenosine <=> AMP. ATP + Adenosine <=> ADP + AMP (R00185, EC 2.7.1.20). Catalysed by adenosine kinase: VFPPC_15578.
* Xanthosine 5'-phosphate => Xanthosine. Xanthosine 5'-phosphate + H2O <=> Xanthosine + Orthophosphate (R02719, EC 3.1.3.5). Catalysed by 5'/3'-nucleotidase: VFPPC_05350.
* UTP => UMP. UTP + H2O <=> UMP + Diphosphate (R00662, EC 3.6.1.-). Catalysed by nucleoside triphosphate pyrophosphatase: VFPPC_08953.
* CTP => CMP. CTP + H2O <=> CMP + Diphosphate (R00515, EC 3.6.1.-). Catalysed by nucleoside triphosphate pyrophosphatase: VFPPC_08953.
* XTP => Xanthosine 5'-phosphate. XTP + H2O <=> Xanthosine 5'-phosphate + Diphosphate (R02720, EC 3.6.1.66). Catalysed by XTP/dITP diphosphohydrolase: VFPPC_16490.
* dIDP <=> dITP. ATP + dIDP <=> ADP + dITP (R03530, EC 2.7.4.6). Catalysed by nucleoside-diphosphate kinase: VFPPC_13988.
* dITP => 2'-Deoxyinosine 5'-phosphate. dITP + H2O <=> 2'-Deoxyinosine 5'-phosphate + Diphosphate (R03531, EC 3.6.1.66). Catalysed by XTP/dITP diphosphohydrolase: VFPPC_16490.
* 2'-Deoxyinosine 5'-phosphate => Deoxyinosine. 2'-Deoxyinosine 5'-phosphate + H2O <=> Deoxyinosine + Orthophosphate (R12958, EC 3.1.3.5, 3.1.3.89). Catalysed by 5'/3'-nucleotidase: VFPPC_05350; 5'-deoxynucleotidase: VFPPC_07631.
* IDP <=> ITP. ATP + IDP <=> ADP + ITP (R00722, EC 2.7.4.6). Catalysed by nucleoside-diphosphate kinase: VFPPC_13988.
* dAMP <=> dADP. ATP + dAMP <=> ADP + dADP (R01547, EC 2.7.4.3). Catalysed by adenylate kinase: VFPPC_12997.
* dAMP => Deoxyadenosine. dAMP + H2O <=> Deoxyadenosine + Orthophosphate (R02088, EC 3.1.3.5, 3.1.3.89). Catalysed by 5'/3'-nucleotidase: VFPPC_05350; 5'-deoxynucleotidase: VFPPC_07631.
* Deoxyadenosine => Deoxyinosine. Deoxyadenosine + H2O <=> Deoxyinosine + Ammonia (R02556, EC 3.5.4.4). Catalysed by adenosine deaminase: VFPPC_01360, VFPPC_16003; adenosine deaminase CECR1: VFPPC_01741, VFPPC_07296.

## Modules complete in this genome
* Adenine ribonucleotide biosynthesis, IMP => ADP,ATP (M00049)
* Guanine ribonucleotide biosynthesis, IMP => GDP,GTP (M00050)
* Pyrimidine ribonucleotide biosynthesis, UMP => UDP/UTP,CDP/CTP (M00052)
* Deoxyribonucleotide biosynthesis, ADP/GDP/CDP/UDP => dATP/dGTP/dCTP/dUTP (M00053)
* Pyrimidine deoxyribonucleotide biosynthesis, UDP => dTTP (M00938)
